A KEGG organism pathway
Organism: Streptomyces sp. WP-1 (Prokaryotes > Bacteria > Actinomycetota > Streptomyces)
The steps and any description are KEGG's general ones. This genome's genes are matched to them by orthology.
Only part of this genome's gene assignments is listed here.

[Reactions]
  2-Oxo-3-hydroxy-4-phosphobutanoate <=> O-Phospho-4-hydroxy-L-threonine. O-Phospho-4-hydroxy-L-threonine + 2-Oxoglutarate <=> 2-Oxo-3-hydroxy-4-phosphobutanoate + L-Glutamate (R05085, EC 2.6.1.52). Catalysed by phosphoserine aminotransferase: serC (QHG49_19715).
  D-Ribose 5-phosphate + D-Glyceraldehyde 3-phosphate + L-Glutamine => Pyridoxal phosphate. D-Ribose 5-phosphate + D-Glyceraldehyde 3-phosphate + L-Glutamine <=> Pyridoxal phosphate + L-Glutamate + 3 H2O + Orthophosphate (R10089, EC 4.3.3.6). Catalysed by pyridoxal 5'-phosphate synthase pdxS subunit: pdxS (QHG49_28605); pyridoxal 5'-phosphate synthase pdxT subunit: pdxT (QHG49_28610).
  O-Phospho-4-hydroxy-L-threonine => 4-Hydroxy-L-threonine. O-Phospho-4-hydroxy-L-threonine + H2O <=> 4-Hydroxy-L-threonine + Orthophosphate (R05086, EC 4.2.3.1). Catalysed by threonine synthase: thrC (QHG49_11860), thrC (QHG49_19455).

This pathway is Vitamin B6 metabolism - Streptomyces sp. WP-1.
KEGG pathway strw00750
Class: Metabolism > Metabolism of cofactors and vitamins

[Modules complete in this genome]
  Pyridoxal phosphate biosynthesis, R5P + glyceraldehyde-3P + glutamine => pyridoxal-P (M00916)
